One subsystem of Lactobacillus sp. UMNPBX5 (Tjmoutinho/Lactobacillus), a genome-scale metabolic model of Lactobacillus sp. UMNPBX5: 4 reactions and 10 genes.
The model file names no subsystems; reactions are grouped by the subsystem or pathway that their identifiers have in BiGG, VMH, KEGG or MetaCyc, so a group may be only a fragment of its pathway.

reaction | equation | compartment | EC | gene rule | PMID
ATP:glycerol 3-phosphotransferase | ATP + Glycerol ⇌ ADP + H+ + Glycerol-3-phosphate | cytosol | 2.7.1.30 | 2042042_._3_._peg_._382 | -
Glycerol:NAD+ oxidoreductase | NAD + Glycerol ⇌ NADH + H+ + D-Glyceraldehyde | cytosol | 1.1.1.-, 1.1.1.1, 1.1.1.21 | 2042042_._3_._peg_._1844 or 2042042_._3_._peg_._188 or 2042042_._3_._peg_._1934 or 2042042_._3_._peg_._1935 or 2042042_._3_._peg_._359 or 2042042_._3_._peg_._434 or 2042042_._3_._peg_._463 | -
propane-1,3-diol:NAD+ 1-oxidoreductase | NAD + 1,3-Propanediol ⇌ NADH + H+ + 3-Hydroxypropanal | cytosol | 1.1.1.202 | 2042042_._3_._peg_._1919 or 2042042_._3_._peg_._1919 | -
ATP:glycerone phosphotransferase | ATP + Glycerone ⇌ ADP + H+ + Glycerone-phosphate | cytosol | 2.7.1.29 | 2042042_._3_._peg_._1245 | -

Genes: 2042042_._3_._peg_._382, 2042042_._3_._peg_._1844, 2042042_._3_._peg_._188, 2042042_._3_._peg_._1934, 2042042_._3_._peg_._1935, 2042042_._3_._peg_._359, 2042042_._3_._peg_._434, 2042042_._3_._peg_._463, 2042042_._3_._peg_._1919, 2042042_._3_._peg_._1245

Subsystem: Glycerolipid metabolism